Butanoate metabolism in Aerococcus christensenii CCUG28831
Subsystem of EMBL GEMs Aerococcus christensenii CCUG28831, a genome-scale metabolic model of Aerococcus christensenii CCUG28831. It holds 3 reactions and 3 genes.
The model file names no subsystems; reactions are grouped by the subsystem or pathway that their identifiers have in BiGG, VMH, KEGG or MetaCyc, so a group may be only a fragment of its pathway.

1. Butyrate kinase, EC 2.7.2.7
   ATP + Butyrate (n-C4:0) → ADP + Butanoyl phosphate  (cytosol)
   Genes: buk

2. Phosphate butyryltransferase, EC 2.3.1.19
   Butanoyl-CoA + Phosphate ⇌ CoA + Butanoyl phosphate  (cytosol)
   Genes: pta or AWM71_RS06335

3. HCO3 equilibration reaction, EC 4.2.1.1
   CO2 + H2O ⇌ H+ + Bicarbonate  (cytosol)
   Genes: none (spontaneous)

Genes: buk, pta, AWM71_RS06335